Alanine and aspartate metabolism in Streptococcus sobrinus TCI 28
Subsystem of AGORA2 Streptococcus sobrinus TCI 28, a genome-scale metabolic model of Streptococcus sobrinus TCI 28, version 2.01. It holds 7 reactions and 7 genes.

- L-alanine <-> D-alanine in the cytosol. Alanine Racemase (EC 5.1.1.1), no gene assigned. Rhea 20252; KEGG R00401; MetaNetX MNXR95693.
- 2 D-alanine + ATP -> ADP + D-Alanyl-D-alanine + H+ + phosphate in the cytosol. D-alanine--D-alanine ligase (EC 6.3.2.4), no gene assigned. MetaNetX MNXR614.
- N(omega)-(L-Arginino)succinate <-> L-arginine + Fumarate in the cytosol. Argininosuccinate Lyase (EC 4.3.2.1), encoded by K11_RS0106805. Rhea 24023; KEGG R01086; MetaNetX MNXR95948.
- L-aspartate + ATP + L-citrulline -> AMP + N(omega)-(L-Arginino)succinate + H+ + Diphosphate in the cytosol. Argininosuccinate Synthase (EC 6.3.4.5), encoded by K11_RS0106800. Rhea 10935; KEGG R01954; MetaNetX MNXR95949.
- L-aspartate + ATP + Ammonium -> AMP + L-asparagine + H+ + Diphosphate in the cytosol. asparagine synthetase (EC 6.3.1.1), encoded by K11_RS0101310. MetaNetX MNXR81756.
- L-asparagine + H2O -> L-aspartate + Ammonium in the cytosol. L-Asparagine Amidohydrolase / Cyanoamino Acid Metabolism / Nitrogen Metabolism Ec:3.5.1.1 Ec:3.5.1.38, encoded by K11_RS0105300. MetaNetX MNXR81754.
- 2-Oxoglutarate + L-aspartate <-> L-glutamate + Oxaloacetate in the cytosol. Aspartate Transaminase (EC 2.6.1.1), encoded by K11_RS0102525 or K11_RS0104620 or K11_RS0100610. Rhea 21827; KEGG R00355; MetaNetX MNXR96079.

Genes: K11_RS0106805, K11_RS0106800, K11_RS0101310, K11_RS0102525, K11_RS0104620, K11_RS0100610, K11_RS0105300